Tyrosine metabolism in Gardnerella vaginalis 409-05
Subsystem of 553190.4 (emmamglass/Gardnerella_Pangenome), a genome-scale metabolic model of Gardnerella vaginalis 409-05. It holds 5 reactions and 4 genes.
The model file names no subsystems; reactions are grouped by the subsystem or pathway that their identifiers have in BiGG, VMH, KEGG or MetaCyc, so a group may be only a fragment of its pathway.
The model names genes by KEGG entries, such as aad:TC41_0457. These are probably homologs, not this organism's own genes.

1. 5-Oxopent-3-ene-1,2,5-tricarboxylate carboxy-lyase, EC 4.1.1.68
   5-Carboxy-2-oxohept-3-enedioate + H+ -> 2-Hydroxyhepta-2,4-dienedioate + CO2  (cytosol)
   Genes: aad:TC41_0457

2. rxn02885, EC 5.3.2.M1, 5.3.3.-
   2-Oxohept-3-enedioate <-> 2-Hydroxyhepta-2,4-dienedioate  (cytosol)
   Genes: aad:TC41_0457

3. 3-(4-Hydroxyphenyl)pyruvate keto-enol-isomerase, EC 5.3.2.1
   p-hydroxyphenylpyruvate -> 4-Hydroxy-enol-phenylpyruvate  (cytosol)
   Genes: pmf:P9303_17651

4. 3,4-Dihydroxyphenylglycolaldehyde Reductase, EC 1.1.1.1
   3,4-Dihydroxymandelaldehyde + NADH + H+ <-> 3,4-Dihydroxyphenylethyleneglycol + NAD  (cytosol)
   Genes: gva:HMPREF0424_0254

5. 3,4-Dihydroxy-L-Phenylalanine:Oxygen 4,5-Oxidoreductase (Recyclizing), EC 1.13.11.-, 1.13.11.29
   L-Dopa + O2 -> 4-(L-Alanin-3-yl)-2-hydroxy-cis,cis-muconate 6-semialdehyde + H+  (cytosol)
   Genes: mtv:RVBD_0781

Genes: aad:TC41_0457, pmf:P9303_17651, gva:HMPREF0424_0254, mtv:RVBD_0781